Nucleotide excision repair - Variovorax sp. PAMC28562
KEGG pathway vax03420
Organism: Variovorax sp. PAMC28562 (Prokaryotes > Bacteria > Betaproteobacteria > Variovorax)
Projected from a reference pathway through KEGG orthologs, so not all of it need apply to this organism.
Class: Genetic Information Processing > Replication and repair

Nucleotide excision repair (NER) is a mechanism to recognize and repair bulky DNA damage caused by compounds, environmental carcinogens, and exposure to UV-light. In humans hereditary defects in the NER pathway are linked to at least three diseases: xeroderma pigmentosum (XP), Cockayne syndrome (CS), and trichothiodystrophy (TTD). The repair of damaged DNA involves at least 30 polypeptides within two different sub-pathways of NER known as transcription-coupled repair (TCR-NER) and global genome repair (GGR-NER). TCR refers to the expedited repair of lesions located in the actively transcribed strand of genes by RNA polymerase II (RNAP II). In GGR-NER the first step of damage recognition involves XPC-hHR23B complex together with XPE complex (in prokaryotes, uvrAB complex). The following steps of GGR-NER and TCR-NER are similar.

Genes
  mfd (H7F36_18875): (GenBank) transcription-repair coupling factor [K03723; EC 5.6.2.4]
  uvrA (H7F36_02230): (GenBank) excinuclease ABC subunit UvrA [K03701]
  uvrA (H7F36_04060): (GenBank) excinuclease ABC subunit UvrA [K03701]
  uvrB (H7F36_20435): (GenBank) excinuclease ABC subunit UvrB [K03702]
  uvrC (H7F36_21175): (GenBank) excinuclease ABC subunit UvrC [K03703]
  H7F36_03955: ATP-dependent helicase [K03657; EC 5.6.2.4]
  H7F36_11830: UvrD-helicase domain-containing protein [K03657; EC 5.6.2.4]
  polA (H7F36_11850): (GenBank) DNA polymerase I [K02335; EC 2.7.7.7]
  ligA (H7F36_16480): (GenBank) NAD-dependent DNA ligase LigA [K01972; EC 6.5.1.2]
  H7F36_15165: ATP-dependent DNA helicase [K10844; EC 5.6.2.3]
